# Pyrimidine metabolism - Bacillus thuringiensis Bt407
KEGG pathway btg00240
Organism: Bacillus thuringiensis Bt407 (Prokaryotes > Bacteria > Bacilli > Bacillus)
Projected from a reference pathway through KEGG orthologs, so not all of it need apply to this organism.
Class: Metabolism > Nucleotide metabolism

Pyrimidine ribonucleotide biosynthesis, UMP => UDP/UTP,CDP/CTP (module M00052, complete in this genome):
(1) UMP <=> UDP. ATP + UMP <=> ADP + UDP (R00158, EC 2.7.4.22). Catalysed by uridylate kinase: pyrH1 (BTB_c17870), pyrH2 (BTB_c39500).
(2) UDP <=> UTP. ATP + UDP <=> ADP + UTP (R00156, EC 2.7.4.6). Catalysed by nucleoside-diphosphate kinase: ndk (BTB_c15560).
(3) UTP => CTP. ATP + UTP + Ammonia <=> ADP + Orthophosphate + CTP (R00571, EC 6.3.4.2). Catalysed by CTP synthase: pyrG (BTB_c55400). Alternatively: ATP + UTP + L-Glutamine + H2O <=> ADP + Orthophosphate + CTP + L-Glutamate (R00573, EC 6.3.4.2). Catalysed by CTP synthase: pyrG.
(4) CTP <=> CDP. ATP + CDP <=> ADP + CTP (R00570, EC 2.7.4.6). Catalysed by nucleoside-diphosphate kinase: ndk.

Deoxyribonucleotide biosynthesis, ADP/GDP/CDP/UDP => dATP/dGTP/dCTP/dUTP (module M00053, complete in this genome):
(1) ADP => dADP. dADP + Thioredoxin disulfide + H2O <=> Thioredoxin + ADP (R02017, EC 1.17.4.1). Catalysed by ribonucleoside-diphosphate reductase alpha chain: nrdE (BTB_c13960); ribonucleoside-diphosphate reductase beta chain: nrdF (BTB_c13970).
(2) dADP => dATP. ATP + dADP <=> ADP + dATP (R01137, EC 2.7.4.6). Catalysed by nucleoside-diphosphate kinase: ndk.
(3) New starting compound: GDP => dGDP. dGDP + Thioredoxin disulfide + H2O <=> GDP + Thioredoxin (R02019, EC 1.17.4.1). Catalysed by ribonucleoside-diphosphate reductase alpha chain: nrdE; ribonucleoside-diphosphate reductase beta chain: nrdF.
(4) dGDP => dGTP. ATP + dGDP <=> ADP + dGTP (R01857, EC 2.7.4.6). Catalysed by nucleoside-diphosphate kinase: ndk.
(5) New starting compound: CDP => dCDP. dCDP + Thioredoxin disulfide + H2O <=> Thioredoxin + CDP (R02024, EC 1.17.4.1). Catalysed by ribonucleoside-diphosphate reductase alpha chain: nrdE; ribonucleoside-diphosphate reductase beta chain: nrdF.
(6) dCDP <=> dCTP. ATP + dCDP <=> ADP + dCTP (R02326, EC 2.7.4.6). Catalysed by nucleoside-diphosphate kinase: ndk.
(7) New starting compound: UDP => dUDP. dUDP + Thioredoxin disulfide + H2O <=> Thioredoxin + UDP (R02018, EC 1.17.4.1). Catalysed by ribonucleoside-diphosphate reductase alpha chain: nrdE; ribonucleoside-diphosphate reductase beta chain: nrdF.
(8) dUDP <=> dUTP. ATP + dUDP <=> ADP + dUTP (R02331, EC 2.7.4.6). Catalysed by nucleoside-diphosphate kinase: ndk.

De novo pyrimidine biosynthesis, glutamine (+ PRPP) => UMP (module M00051, partly present):
(1) L-Glutamine => Carbamoyl phosphate. 2 ATP + L-Glutamine + HCO3- + H2O <=> 2 ADP + Orthophosphate + L-Glutamate + Carbamoyl phosphate (R00575, EC 6.3.5.5). Catalysed by carbamoyl-phosphate synthase large subunit: carB (BTB_c40140); carbamoyl-phosphate synthase small subunit: carA (BTB_c40150).
(2) Carbamoyl phosphate => N-Carbamoyl-L-aspartate. Carbamoyl phosphate + L-Aspartate <=> Orthophosphate + N-Carbamoyl-L-aspartate (R01397, EC 2.1.3.2). Catalysed by aspartate carbamoyltransferase catalytic subunit: pyrB (BTB_c40170).
(3) N-Carbamoyl-L-aspartate <=> (S)-Dihydroorotate. (S)-Dihydroorotate + H2O <=> N-Carbamoyl-L-aspartate (R01993, EC 3.5.2.3). Catalysed by dihydroorotase: pyrC (BTB_c40160), BTB_c50070.
(4) (S)-Dihydroorotate <=> Orotate. (S)-Dihydroorotate + NAD+ <=> Orotate + H+ + NADH (R01869, EC 1.3.1.14). Catalysed by dihydroorotate dehydrogenase electron transfer subunit: pyrK (BTB_c40130); dihydroorotate dehydrogenase (NAD+) catalytic subunit: pyrD (BTB_c40120).
(5) Orotate + 5-Phospho-alpha-D-ribose 1-diphosphate <=> Orotidine 5'-phosphate. Orotidine 5'-phosphate + Diphosphate <=> Orotate + 5-Phospho-alpha-D-ribose 1-diphosphate (R01870, EC 2.4.2.10). Catalysed by orotate phosphoribosyltransferase: pyrE (BTB_c40100).
(6) Orotidine 5'-phosphate => UMP. Orotidine 5'-phosphate <=> UMP + CO2 (R00965, EC 4.1.1.23). Catalysed by orotidine-5'-phosphate decarboxylase: pyrF (BTB_c40110).

Pyrimidine deoxyribonucleotide biosynthesis, UDP => dTTP (module M00938, partly present):
(1) UDP => dUDP. Reaction R02018 (nrdE, nrdF), as in step 7 of module M00053.
(2) dUDP <=> dUTP. Reaction R02331 (ndk), as in step 8 of module M00053.
(3) dUTP => dUMP. Reaction R02100. No gene is listed for this step.
(4) dUMP => dTMP. dUMP + 5,10-Methylenetetrahydrofolate <=> Dihydrofolate + dTMP (R02101, EC 2.1.1.45). Catalysed by thymidylate synthase: thyA (BTB_c22680).
(5) dTMP => dTDP. ATP + dTMP <=> ADP + dTDP (R02094, EC 2.7.4.9). Catalysed by dTMP kinase: tmk (BTB_502p07290), tmk (BTB_c00360).
(6) dTDP <=> dTTP. ATP + dTDP <=> ADP + dTTP (R02093, EC 2.7.4.6). Catalysed by nucleoside-diphosphate kinase: ndk.

Further reactions:
* Uracil => UMP. UMP + Diphosphate <=> Uracil + 5-Phospho-alpha-D-ribose 1-diphosphate (R00966, EC 2.4.2.9). Catalysed by uracil phosphoribosyltransferase: upp (BTB_c55160); pyrimidine operon attenuation protein / uracil phosphoribosyltransferase: pyrR (BTB_c40190).
* UMP => Uridine. UMP + H2O <=> Uridine + Orthophosphate (R00963, EC 3.1.3.5). Catalysed by 5'-nucleotidase: BTB_502p00710, yhcR2 (BTB_c42370); 5'-nucleotidase / UDP-sugar diphosphatase: yhcR1 (BTB_c32100).
* Uridine => UMP. ATP + Uridine <=> ADP + UMP (R00964, EC 2.7.1.48). Catalysed by uridine kinase: BTB_c31210, udk (BTB_c45200).
* Uridine => UMP. UTP + Uridine <=> UDP + UMP (R00967). Catalysed by uridine kinase: BTB_c31210, udk.
* Uridine => UMP. GTP + Uridine <=> GDP + UMP (R00968, EC 2.7.1.48). Catalysed by uridine kinase: BTB_c31210, udk.
* Uridine => UMP. ITP + Uridine <=> IDP + UMP (R00970). Catalysed by uridine kinase: BTB_c31210, udk.
* Uridine <=> Uracil. Uridine + Orthophosphate <=> Uracil + alpha-D-Ribose 1-phosphate (R01876, EC 2.4.2.2). Catalysed by pyrimidine-nucleoside phosphorylase: pdp1 (BTB_c18730), pdp2 (BTB_c42220).
* Uridine => UMP. dGTP + Uridine <=> dGDP + UMP (R01880). Catalysed by uridine kinase: BTB_c31210, udk.
* Uridine => UMP. dTTP + Uridine <=> dTDP + UMP (R02097). Catalysed by uridine kinase: BTB_c31210, udk.
* Uridine => UMP. dCTP + Uridine <=> dCDP + UMP (R02327). Catalysed by uridine kinase: BTB_c31210, udk.
* Uridine => UMP. dUTP + Uridine <=> dUDP + UMP (R02332). Catalysed by uridine kinase: BTB_c31210, udk.
* dUMP => dUDP. ATP + dUMP <=> ADP + dUDP (R02098, EC 2.7.4.9). Catalysed by dTMP kinase: tmk.
* dUMP => Deoxyuridine. dUMP + H2O <=> Deoxyuridine + Orthophosphate (R02102, EC 3.1.3.5). Catalysed by 5'-nucleotidase: BTB_502p00710, yhcR2; 5'-nucleotidase / UDP-sugar diphosphatase: yhcR1.
* Deoxyuridine => dUMP. ATP + Deoxyuridine <=> ADP + dUMP (R02099, EC 2.7.1.21). Catalysed by thymidine kinase: tdk (BTB_502p01220), tdk (BTB_c55320).
* Deoxyuridine <=> Uracil. Deoxyuridine + Orthophosphate <=> Uracil + 2-Deoxy-D-ribose 1-phosphate (R02484, EC 2.4.2.2). Catalysed by pyrimidine-nucleoside phosphorylase: pdp1, pdp2.
* dTMP => Thymidine. dTMP + H2O <=> Thymidine + Orthophosphate (R01569, EC 3.1.3.5). Catalysed by 5'-nucleotidase: BTB_502p00710, yhcR2; 5'-nucleotidase / UDP-sugar diphosphatase: yhcR1.
* Thymidine => dTMP. ATP + Thymidine <=> ADP + dTMP (R01567, EC 2.7.1.21). Catalysed by thymidine kinase: tdk.
* Thymidine <=> Thymine + 2-Deoxy-D-ribose 1-phosphate. Thymidine + Orthophosphate <=> Thymine + 2-Deoxy-D-ribose 1-phosphate (R01570, EC 2.4.2.2). Catalysed by pyrimidine-nucleoside phosphorylase: pdp1, pdp2.
* dTTP => dTMP. dTTP + H2O <=> dTMP + Diphosphate (R11323, EC 3.6.1.-). Catalysed by nucleoside triphosphate pyrophosphatase: maf (BTB_c45920).
* UTP => UMP. UTP + H2O <=> UMP + Diphosphate (R00662, EC 3.6.1.-). Catalysed by nucleoside triphosphate pyrophosphatase: maf.
* UTP => dUTP. UTP + Formate <=> dUTP + CO2 + H2O (R11635, EC 1.1.98.6). Catalysed by ribonucleoside-triphosphate reductase (formate): nrdD (BTB_c36830).
* CTP => CMP. CTP + H2O <=> CMP + Diphosphate (R00515, EC 3.6.1.-). Catalysed by nucleoside triphosphate pyrophosphatase: maf.
* Cytosine <=> Cytidine. Cytidine + Orthophosphate <=> Cytosine + alpha-D-Ribose 1-phosphate (R02296, EC 2.4.2.2). Catalysed by pyrimidine-nucleoside phosphorylase: pdp1, pdp2.
* Cytidine => CMP. ATP + Cytidine <=> ADP + CMP (R00513, EC 2.7.1.48). Catalysed by uridine kinase: BTB_c31210, udk.
* CMP => Cytidine. CMP + H2O <=> Cytidine + Orthophosphate (R00511, EC 3.1.3.5). Catalysed by 5'-nucleotidase: BTB_502p00710, yhcR2; 5'-nucleotidase / UDP-sugar diphosphatase: yhcR1.
* Cytidine => CMP. UTP + Cytidine <=> UDP + CMP (R00516). Catalysed by uridine kinase: BTB_c31210, udk.
* CMP <=> CDP. ATP + CMP <=> ADP + CDP (R00512, EC 2.7.4.25). Catalysed by CMP/dCMP kinase: cmk (BTB_c15380).
* dCMP => dUMP. dCMP + H2O <=> dUMP + Ammonia (R01663, EC 3.5.4.12). Catalysed by dCMP deaminase: comEB (BTB_c44680).
* dCMP => Deoxycytidine. dCMP + H2O <=> Deoxycytidine + Orthophosphate (R01664, EC 3.1.3.5). Catalysed by 5'-nucleotidase: BTB_502p00710, yhcR2; 5'-nucleotidase / UDP-sugar diphosphatase: yhcR1.
* Deoxycytidine => dCMP. ATP + Deoxycytidine <=> ADP + dCMP (R01666, EC 2.7.1.74). Catalysed by deoxyadenosine/deoxycytidine kinase: dck (BTB_c00200).
* dCMP <=> dCDP. ATP + dCMP <=> ADP + dCDP (R01665, EC 2.7.4.25). Catalysed by CMP/dCMP kinase: cmk.
* 2'-Deoxy-5-hydroxymethylcytidine-5'-diphosphate => 2'-Deoxy-5-hydroxymethylcytidine-5'-triphosphate. 2'-Deoxy-5-hydroxymethylcytidine-5'-diphosphate + ATP <=> 2'-Deoxy-5-hydroxymethylcytidine-5'-triphosphate + ADP (R00139, EC 2.7.4.6). Catalysed by nucleoside-diphosphate kinase: ndk.
* Deoxycytidine => Deoxyuridine. Deoxycytidine + H2O <=> Deoxyuridine + Ammonia (R02485, EC 3.5.4.5). Catalysed by cytidine deaminase: cdd1 (BTB_c18740), cdd2 (BTB_c44420).
* Cytidine => CMP. GTP + Cytidine <=> GDP + CMP (R00517, EC 2.7.1.48). Catalysed by uridine kinase: BTB_c31210, udk.
* Cytidine => CMP. dATP + Cytidine <=> dADP + CMP (R01548). Catalysed by uridine kinase: BTB_c31210, udk.
* Cytidine => Uridine. Cytidine + H2O <=> Uridine + Ammonia (R01878, EC 3.5.4.5). Catalysed by cytidine deaminase: cdd1, cdd2.
* Cytidine => CMP. dGTP + Cytidine <=> dGDP + CMP (R02091). Catalysed by uridine kinase: BTB_c31210, udk.
* Cytidine => CMP. dCTP + Cytidine <=> dCDP + CMP (R02371). Catalysed by uridine kinase: BTB_c31210, udk.
* Cytidine => CMP. dUTP + Cytidine <=> dUDP + CMP (R02372). Catalysed by uridine kinase: BTB_c31210, udk.
* CTP => dCTP. CTP + Formate <=> dCTP + CO2 + H2O (R11636, EC 1.1.98.6). Catalysed by ribonucleoside-triphosphate reductase (formate): nrdD.
* 2',3'-Cyclic UMP => 3'-UMP. 2',3'-Cyclic UMP + H2O <=> 3'-UMP (R03538, EC 3.1.4.16). Catalysed by 2',3'-cyclic-nucleotide 2'-phosphodiesterase / 3'-nucleotidase: yfkN1 (BTB_c28490), cpdB (BTB_c37660), yfkN2 (BTB_c42590); 2',3'-cyclic-nucleotide 2'-phosphodiesterase: ymdB (BTB_c38500).
* 3'-UMP => Uridine. 3'-UMP + H2O <=> Uridine + Orthophosphate (R01877, EC 3.1.3.6). Catalysed by 2',3'-cyclic-nucleotide 2'-phosphodiesterase / 3'-nucleotidase: yfkN1, cpdB, yfkN2.
* 2',3'-Cyclic CMP => 3'-CMP. 2',3'-Cyclic CMP + H2O <=> 3'-CMP (R03929, EC 3.1.4.16). Catalysed by 2',3'-cyclic-nucleotide 2'-phosphodiesterase / 3'-nucleotidase: yfkN1, cpdB, yfkN2; 2',3'-cyclic-nucleotide 2'-phosphodiesterase: ymdB.
* 3'-CMP => Cytidine. 3'-CMP + H2O <=> Cytidine + Orthophosphate (R02370, EC 3.1.3.6). Catalysed by 2',3'-cyclic-nucleotide 2'-phosphodiesterase / 3'-nucleotidase: yfkN1, cpdB, yfkN2.

Modules complete in this genome:
* Pyrimidine ribonucleotide biosynthesis, UMP => UDP/UTP,CDP/CTP (M00052)
* Deoxyribonucleotide biosynthesis, ADP/GDP/CDP/UDP => dATP/dGTP/dCTP/dUTP (M00053)
